glucosinolate biosynthesis from tetrahomomethionine in an organism or community that the file does not name
Subsystem of Fischerella-sp-NIES-3754 (paromita98/RECONSTRUCTION-OF-GENOME-SCALE-METABOLIC-MODEL), a genome-scale metabolic model of an organism or community that the file does not name. It holds 7 reactions and 2 genes.

reaction | equation | compartment | EC | gene rule | PMID
rxn00566_c0: L-Cysteine hydrogen-sulfide-lyase (deaminating; pyruvate-forming) | H2O + L-Cysteine -> H+ + Pyruvate + NH3 + H2S | cytosol | 4.4.1.1, 4.4.1.28 | NZ_AP017305_1_3007433_3006501 or NZ_AP017305_1_563654_564577 | -
rxn01735_c0: L-Cystine L-Cysteine-lyase (deaminating) | H2O + L-Cystine <-> Pyruvate + NH3 + Thiocysteine | cytosol | 4.4.1.13, 4.4.1.6, 4.4.1.8 | - | -
rxn00950_c0: Cystathionine L-homocysteine-lyase (deaminating) | H2O + Cystathionine -> Pyruvate + NH3 + Homocysteine | cytosol | 4.4.1.13, 4.4.1.6, 4.4.1.8 | - | -
rxn03379_c0: Selenocystathionine L-homocysteine-lyase (deaminating) | H2O + Selenocystathionine -> Pyruvate + NH3 + Selenohomocysteine | cytosol | 4.4.1.13, 4.4.1.6, 4.4.1.8 | - | -
rxn06282_c0: S-Alkyl-L-cysteine alkylthiol-lyase (deaminating) | H2O + H+ + S-Alkyl-L-cysteine -> Pyruvate + NH3 + Alkyl thiol | cytosol | 4.4.1.13, 4.4.1.6, 4.4.1.8 | - | -
rxn06404_c0: RS-CH2-CH(NH3+)COO- thiol-lyase (deaminating) | H2O + H+ + S-Aryl-L-cysteine -> Pyruvate + NH3 + RSH | cytosol | 4.4.1.13, 4.4.1.6, 4.4.1.8 | - | -
rxn15166_c0: L-cystathionine L-homocysteine-lyase (deaminating; pyruvate-forming) | H2O + (2R)-2-azaniumyl-4-{[(2R)-2-azaniumyl-2-carboxylatoethyl]sulfanyl}butanoate -> Pyruvate + NH3 + Homocysteine | cytosol | 4.4.1.13, 4.4.1.6, 4.4.1.8 | - | -

Genes: NZ_AP017305_1_3007433_3006501, NZ_AP017305_1_563654_564577